One subsystem of AGORA2 Staphylococcus aureus M1450, a genome-scale metabolic model of Staphylococcus aureus M1450, version 2.01: 10 reactions and 8 genes.

1. NAD Kinase, EC 2.7.1.23
   ATP + NAD+ → ADP + H+ + NADP+  (cytosol)
   Genes: U95_RS06405

2. NAD kinase (dTTP), EC 2.7.1.23
   dTTP + NAD+ → dTDP + H+ + NADP+  (cytosol)
   Genes: U95_RS06405

3. Purine-Nucleoside Phosphorylase, EC 2.4.2.-, 2.4.2.1
   phosphate + N-Ribosylnicotinamide ⇌ H+ + Nicotinamide + alpha-D-Ribose 1-phosphate  (cytosol)
   Genes: U95_RS12325 or U95_RS15770

4. nicotinamidase, EC 3.5.1.19
   H2O + Nicotinamide → Nicotinate + Ammonium  (cytosol)
   Genes: U95_RS11335

5. NAPRTase, EC 2.4.2.11
   H+ + Nicotinate + 5-Phospho-alpha-D-ribose 1-diphosphate → Nicotinate D-ribonucleotide + Diphosphate  (cytosol)
   Genes: U95_RS11310

6. Nicotinate-Nucleotide Adenylyltransferase, EC 2.7.7.1, 2.7.7.18
   ATP + H+ + Nicotinate D-ribonucleotide → Deamino-NAD+ + Diphosphate  (cytosol)
   Genes: 1158493.3.1033_4.peg

7. NAD synthase (nh3), EC 6.3.1.5, 6.3.5.1
   ATP + Deamino-NAD+ + Ammonium → AMP + H+ + NAD+ + Diphosphate  (cytosol)
   Genes: 1158493.3.1405.peg

8. Nicotinate-nucleotide dimethylbenzimidazole phosphoribosyltransferase, EC 2.4.2.21
   5,6-Dimethylbenzimidazole + Nicotinate D-ribonucleotide → N1-(5-Phospho-alpha-D-ribosyl)-5,6-dimethylbenzimidazole + H+ + Nicotinate  (cytosol)

9. nucleotide phosphatase, EC 2.4.2.1
   H+ + Nicotinate + alpha-D-Ribose 1-phosphate ⇌ Nicotinate D-ribonucleoside + phosphate  (cytosol)
   Genes: U95_RS12325 or U95_RS15770

10. Nicotinate D-Ribonucleotide Phosphohydrolase, EC 3.1.3.-, 3.1.3.5
   H2O + Nicotinate D-ribonucleotide → Nicotinate D-ribonucleoside + phosphate  (cytosol)
   Genes: U95_RS15270

Genes: U95_RS06405, 1158493.3.1405.peg, U95_RS11310, U95_RS11335, 1158493.3.1033_4.peg, U95_RS12325, U95_RS15770, U95_RS15270

Subsystem: NAD metabolism